Path2Models BMID000000141314: Glucosinolate biosynthesis
Organism: Vibrio cholerae serotype O1 (strain M66-2)
3 reactions and 4 genes.
The model assigns no subsystems; reactions are grouped by the KEGG pathway of their KEGG reaction, so a group may be only a fragment of its pathway. Arrows are two-way because the pipeline did not curate directions.

1. L-Valine:2-oxoglutarate aminotransferase, EC 2.6.1.42, 2.6.1.6
   3-methyl-2-oxobutanoate + L-glutamate <=> L-valine zwitterion + 2-oxoglutarate  (intracellular)
   Genes: VCM66_0029 or VCM66_0019 or VCM66_1901 or MetaCyc_GJAW_29_MONOMER

2. L-Isoleucine:2-oxoglutarate aminotransferase, EC 2.6.1.42, 2.6.1.67
   2-oxoglutarate + L-isoleucine zwitterion <=> (S)-3-methyl-2-oxovalerate + L-glutamate  (intracellular)
   Genes: VCM66_0029 or MetaCyc_GJAW_29_MONOMER

3. L-Leucine:2-oxoglutarate aminotransferase, EC 2.6.1.42, 2.6.1.6, 2.6.1.67
   4-methyl-2-oxopentanoate + L-glutamate <=> L-leucine zwitterion + 2-oxoglutarate  (intracellular)
   Genes: VCM66_0029 or MetaCyc_GJAW_29_MONOMER

Genes: VCM66_0029, VCM66_0019, VCM66_1901, MetaCyc_GJAW_29_MONOMER